One subsystem of Path2Models BMID000000141915, a genome-scale metabolic model of Lactobacillus plantarum (strain JDM1): 10 reactions and 9 genes.
The model assigns no subsystems; reactions are grouped by the KEGG pathway of their KEGG reaction, so a group may be only a fragment of its pathway. Arrows are two-way because the pipeline did not curate directions.

1. Biotinyl-5'-AMP:apo-[carboxylase] ligase (AMP-forming), EC 6.3.4.10, 6.3.4.11, 6.3.4.15, 6.3.4.9
   H(+) + AMP + Holo-[carboxylase] <-> biotinyl-5'-AMP + Apo-[carboxylase]  (intracellular)
   Genes: JDM1_0301 or JDM1_0712

2. biotin:CoA ligase (AMP-forming), EC 6.2.1.11, 6.3.4.10, 6.3.4.11, 6.3.4.15, 6.3.4.9
   H(+) + ATP + biotin <-> diphosphate(3-) + biotinyl-5'-AMP  (intracellular)
   Genes: JDM1_0301 or JDM1_0712

3. 3-hydroxyglutaryl-[acp]-methyl-ester:NADP+ oxidoreductase, EC 1.1.1.100
   H(+) + NADPH + 3-Ketoglutaryl-[acp] methyl ester <-> NADP(+) + 3-Hydroxyglutaryl-[acp] methyl ester  (intracellular)
   Genes: JDM1_0149 or JDM1_1407 or JDM1_2218

4. 3-hydroxyglutaryl-[acp]-methyl-ester hydro-lyase, EC 4.2.1.59
   H2O + Enoylglutaryl-[acp] methyl ester <-> 3-Hydroxyglutaryl-[acp] methyl ester  (intracellular)
   Genes: JDM1_1403 or JDM1_1410

5. glutaryl-[acp]-methyl-ester:NADP+ oxidoreductase, EC 1.3.1.10
   H(+) + NADPH + Enoylglutaryl-[acp] methyl ester <-> NADP(+) + Glutaryl-[acp] methyl ester  (intracellular)
   Genes: JDM1_1414

6. glutaryl-[acp]-methyl-ester:malonyl-[acyl-carrier protein] C-acyltransferase (decarboxylating), EC 2.3.1.179, 2.3.1.41
   CO(2) + holo-[acyl-carrier protein] + 3-Ketopimeloyl-[acp] methyl ester <-> carboxyacetyl-[acyl-carrier protein] + Glutaryl-[acp] methyl ester  (intracellular)
   Genes: JDM1_1408

7. malonyl-[acyl-carrier protein]-methyl-ester:malonyl-[acyl-carrier protein] C-acyltransferase, EC 2.3.1.179, 2.3.1.41
   CO(2) + holo-[acyl-carrier protein] + 3-Ketoglutaryl-[acp] methyl ester <-> carboxyacetyl-[acyl-carrier protein] + Malonyl-[acp] methyl ester  (intracellular)
   Genes: JDM1_1408

8. 3-hydroxypimeloyl-[acp]-methyl-ester:NADP+ oxidoreductase, EC 1.1.1.100
   H(+) + NADPH + 3-Ketopimeloyl-[acp] methyl ester <-> NADP(+) + 3-Hydroxypimeloyl-[acp] methyl ester  (intracellular)
   Genes: JDM1_0149 or JDM1_1407 or JDM1_2218

9. 3-hydroxypimeloyl-[acp]-methyl-ester hydro-lyase, EC 4.2.1.59
   H2O + Enoylpimeloyl-[acp] methyl ester <-> 3-Hydroxypimeloyl-[acp] methyl ester  (intracellular)
   Genes: JDM1_1403 or JDM1_1410

10. pimelyl-[acyl-carrier protein]-methyl-ester:NADP+ oxidoreductase, EC 1.3.1.10
   H(+) + NADPH + Enoylpimeloyl-[acp] methyl ester <-> Pimelyl-[acyl-carrier protein] methyl ester + NADP(+)  (intracellular)
   Genes: JDM1_1414

Subsystem: Biotin metabolism